Alcanivorax-pacificus (paromita98/RECONSTRUCTION-OF-GENOME-SCALE-METABOLIC-MODEL): Entner-Doudoroff pathway II (non-phosphorylative)
Organism: Isoalcanivorax pacificus
18 reactions and 2 genes.

1. 2-phospho-D-glycerate hydro-lyase (phosphoenolpyruvate-forming), EC 4.2.1.11
   2-Phospho-D-glycerate <=> H2O + Phosphoenolpyruvate  (cytosol)
   Genes: NZ_CP004387_1_2719934_2718657

2. ATP:pyruvate 2-O-phosphotransferase, EC 2.7.1.40
   H+ + ADP + Phosphoenolpyruvate => Pyruvate + ATP  (cytosol)
   Genes: NZ_CP004387_1_3834205_3835647

3. pyruvate ferredoxin oxidoreductase, EC 1.2.7.1, 1.2.7.2
   H+ + CO2 + Acetyl-CoA + 2 Reducedferredoxin <=> Pyruvate + CoA + 2 Oxidizedferredoxin  (cytosol)

4. PDH2, EC 1.2.7.1, 1.2.7.2
   2 H+ + Pyruvate + CoA + FMN => CO2 + Acetyl-CoA + FMNH2  (cytosol)

5. 2-oxobutanoate:ferredoxin 2-oxidoreductase (CoA-propionylating), EC 1.2.7.1, 1.2.7.2
   CoA + 2-Oxobutyrate + 2 Oxidizedferredoxin => H+ + CO2 + Propionyl-CoA + 2 Reducedferredoxin  (cytosol)

6. GTP:pyruvate 2-O-phosphotransferase, EC 2.7.1.40
   H+ + Phosphoenolpyruvate + GDP => Pyruvate + GTP  (cytosol)
   Genes: NZ_CP004387_1_3834205_3835647

7. CTP:pyruvate 2-O-phosphotransferase, EC 2.7.1.40
   H+ + Phosphoenolpyruvate + CDP => Pyruvate + CTP  (cytosol)
   Genes: NZ_CP004387_1_3834205_3835647

8. UTP:pyruvate 2-O-phosphotransferase, EC 2.7.1.40
   H+ + UDP + Phosphoenolpyruvate => Pyruvate + UTP  (cytosol)
   Genes: NZ_CP004387_1_3834205_3835647

9. ITP:pyruvate 2-O-phosphotransferase, EC 2.7.1.40
   H+ + Phosphoenolpyruvate + IDP => Pyruvate + ITP  (cytosol)
   Genes: NZ_CP004387_1_3834205_3835647

10. dATP:pyruvate 2-O-phosphotransferase, EC 2.7.1.40
   H+ + Phosphoenolpyruvate + dADP => Pyruvate + dATP  (cytosol)
   Genes: NZ_CP004387_1_3834205_3835647

11. dGTP:pyruvate 2-O-phosphotransferase, EC 2.7.1.40
   H+ + Phosphoenolpyruvate + dGDP => Pyruvate + dGTP  (cytosol)
   Genes: NZ_CP004387_1_3834205_3835647

12. NTP:pyruvate O2-phosphotransferase, EC 2.7.1.40
   H+ + Phosphoenolpyruvate + NDP => Pyruvate + NTP  (cytosol)
   Genes: NZ_CP004387_1_3834205_3835647

13. D-Glucono-1,5-lactone lactonohydrolase, EC 3.1.1.17
   H2O + Gluconolactone => H+ + GLCN  (cytosol)

14. L-Arabinono-1,5-lactone lactonohydrolase, EC 3.1.1.17
   H2O + L-Arabinono-1,5-lactone => H+ + L-Arabinonate  (cytosol)

15. L-Gulono-1,4-lactone lactonohydrolase, EC 3.1.1.17
   H2O + L-Gulonolactone <=> H+ + Gulonate  (cytosol)

16. epsilon-Caprolactone lactonohydrolase, EC 3.1.1.17
   H2O + 2-Oxepanone => H+ + 6-Hydroxyhexanoate  (cytosol)

17. 3-Phospho-D-erythronate hydro-lyase, EC 4.2.1.11
   3-Phospho-D-erythronate <=> H2O + Phosphoenol-4-deoxy-3-tetrulosonate  (cytosol)
   Genes: NZ_CP004387_1_2719934_2718657

18. L-Dehydroascorbate lactonohydrolase, EC 3.1.1.17
   H2O + Dehydroascorbate => 2,3-Dioxo-L-gulonate  (cytosol)